m9-EX_glc_e:7.44-controlContext_Model (extrevaro/e-merlin): Pyruvate metabolism
Organism: Pseudomonas putida KT2440
7 reactions and 12 genes.
The model file names no subsystems; reactions are grouped by the subsystem or pathway that their identifiers have in BiGG, VMH, KEGG or MetaCyc, so a group may be only a fragment of its pathway.

1. Acetyl-CoA synthetase, EC 6.2.1.1
   Acetate + ATP C10H12N5O13P3 + Coenzyme A -> Acetyl-CoA + AMP C10H12N5O7P + Diphosphate  (cytosol)
   Genes: PP_3071 or PP_4487 or PP_4702

2. Phosphotransacetylase, EC 2.3.1.8
   Acetyl-CoA + Phosphate <-> Acetyl phosphate + Coenzyme A  (cytosol)
   Genes: PP_0774

3. Acetaldehyde dehydrogenase (acetylating), EC 1.2.1.10
   Acetaldehyde + Coenzyme A + Nicotinamide adenine dinucleotide <-> Acetyl-CoA + H+ + Nicotinamide adenine dinucleotide - reduced  (cytosol)
   Genes: pWW0_093

4. D-lactate dehydrogenase, EC 1.1.1.28
   D-Lactate + Nicotinamide adenine dinucleotide <-> H+ + Nicotinamide adenine dinucleotide - reduced + Pyruvate  (cytosol)
   Genes: PP_1649

5. (S)-Malate:(acceptor) oxidoreductase, EC 1.1.5.4
   Flavin adenine dinucleotide oxidized + L-Malate -> Flavin adenine dinucleotide reduced + Oxaloacetate  (cytosol)
   Genes: PP_0751 or PP_1251 or PP_2925

6. Oxaloacetate decarboxylase, EC 1.1.1.38, 1.1.1.40, 4.1.1.3
   H+ + Oxaloacetate -> CO2 + Pyruvate  (cytosol)
   Genes: PP_1024

7. Alcohol dehydrogenase (ethanol), EC 1.1.1.1, 1.1.1.71
   Ethanol + Nicotinamide adenine dinucleotide <-> Acetaldehyde + H+ + Nicotinamide adenine dinucleotide - reduced  (cytosol)
   Genes: PP_1616 or PP_3839